AGORA2 Streptococcus pneumoniae BS457: Glutathione metabolism
Organism: Streptococcus pneumoniae BS457
5 reactions and 3 genes.

1. Alanyl Aminopeptidase (Cys-Gly) (AMPTASECG), EC 3.4.11.1, 3.4.11.2, 3.4.11.23, 3.4.13.-, 3.4.13.18
   L-cysteinylglycine + H2O => L-cysteine + Glycine  (cytosol)
   Genes: CGSSPBS457_RS22440 or CGSSPBS457_RS12670

2. Gamma-Glutamylcysteine Synthetase (GLUCYS), EC 6.3.2.2
   ATP + L-cysteine + L-glutamate => ADP + gamma-L-Glutamyl-L-cysteine + H+ + phosphate  (cytosol)

3. Glutathione Synthetase (GTHS), EC 6.3.2.3
   ATP + gamma-L-Glutamyl-L-cysteine + Glycine => ADP + Reduced glutathione + H+ + phosphate  (cytosol)

4. glutathione disulfide reductase (GTHRD), EC 1.8.1.7
   2 Reduced glutathione + NADP+ <=> Oxidized glutathione + H+ + NADPH  (cytosol)
   Genes: CGSSPBS457_RS16230

5. Gamma-glutamyltransferase (GGTA), EC 2.3.2.2
   L-cysteinylglycine + L-glutamate => Reduced glutathione + H2O  (cytosol)

Genes: CGSSPBS457_RS22440, CGSSPBS457_RS12670, CGSSPBS457_RS16230